Fatty Acid Metabolism in an organism or community that the file does not name
Subsystem of SRR9206330.asm1 (Gibbons-Lab/2021_microbiome_course_data), a genome-scale metabolic model of an organism or community that the file does not name. It holds 32 reactions and 9 genes.
The model file names no subsystems; reactions are grouped by the subsystem or pathway that their identifiers have in BiGG, VMH, KEGG or MetaCyc, so a group may be only a fragment of its pathway.

reaction | equation | compartment | EC | gene rule | PMID
ECOAH38: 3 hydroxyacyl CoA dehydratase  3 hydroxy  4Z  decenyl CoA | 3 Hydroxy 4Z decenoyl CoA ⇌ 2 trans 4 cis decadienoyl CoA + H2O | cytosol | - | k141_12_108 | -
FACOAE1829Z12Z: Linoleoyl-CoA hydrolase (18:2(9Z,12Z)) | H2O + Linoleic coenzyme A → CoA + H+ + Linoleic acid (all cis C18:2) n-6 | cytosol | 3.1.2.2 | - | -
FACOAL141: Fatty acid  CoA ligase  tetradecenoate | ATP + CoA + Tetradecenoate (n-C14:1) → AMP + Diphosphate + Tetradecenoyl-CoA (n-C14:1CoA) | cytosol | 6.2.1.3 | k141_190_33 or k141_202_49 or k141_57_66 or k141_75_91 | -
FACOAL60i: Fatty acid  CoA ligase  hexanoate | ATP + CoA + Hexanoate (n-C6:0) → AMP + Hexanoyl-CoA (n-C6:0CoA) + Diphosphate | cytosol | - | k141_202_49 | -
FACOAL70t2pp: Fatty acid  CoA ligase  heptanoate transport via vectoral Co A coupling | ATP [cytosol] + CoA [cytosol] + H+ [periplasm] + Heptanoate [periplasm] → AMP [cytosol] + H+ [cytosol] + Heptanoyl-COA [cytosol] + Diphosphate [cytosol] | several | - | k141_202_49 or k141_220_4 | -
ACOAD10f: Acyl CoA dehydrogenase  heptanoyl CoA | FAD + Heptanoyl-COA + 2 H+ ⇌ FADH2 + Hep 2 enoyl CoA | cytosol | - | - | -
FACOAE70: Fatty acid CoA thioesterase  heptanoate | H2O + Heptanoyl-COA → CoA + H+ + Heptanoate | cytosol | - | - | -
FACOAL_70_c: Acyl-CoA synthetase (7:0) | ATP + CoA + Heptanoate → AMP + Heptanoyl-COA + Diphosphate | cytosol | - | k141_202_49 or k141_57_66 | -
FACOALP50t2pp: Fatty acid  CoA ligase  Phenyl pentanoate transport via vectoral Co A coupling | ATP [cytosol] + CoA [cytosol] + H+ [periplasm] + 5 phenylvaleric acid [periplasm] → AMP [cytosol] + H+ [cytosol] + Diphosphate [cytosol] + Phenyl Pentanoyl CoA Phe C50CoA [cytosol] | several | - | k141_202_49 or k141_220_4 | -
ACOAD17f: Acyl CoA dehydrogenase  Phenylpentanoyl CoA | FAD + Phenyl Pentanoyl CoA Phe C50CoA + 2 H+ ⇌ FADH2 + Phenyl pent 2 enoyl CoA | cytosol | - | - | -
FACOALP60t2pp: Fatty acid  CoA ligase  Phenyl hexanoate transport via vectoral Co A coupling | ATP [cytosol] + CoA [cytosol] + H+ [periplasm] + 6 Phenylhexanoic acid [periplasm] → AMP [cytosol] + H+ [cytosol] + Phenyl Hexanoyl CoA Phe C160CoA [cytosol] + Diphosphate [cytosol] | several | - | k141_202_49 or k141_220_4 | -
ACOAD16f: Acyl CoA dehydrogenase  Phenylhexanoyl CoA | FAD + Phenyl Hexanoyl CoA Phe C160CoA + 2 H+ ⇌ FADH2 + Phenyl hexa 2 enoyl CoA | cytosol | - | - | -
FACOALP70t2pp: Fatty acid  CoA ligase  Phenyl heptanoate transport via vectoral Co A coupling | ATP [cytosol] + CoA [cytosol] + H+ [periplasm] + 7 Phenylheptanoic acid [periplasm] → AMP [cytosol] + H+ [cytosol] + Phenyl Heptanoyl CoA Phe C70CoA [cytosol] + Diphosphate [cytosol] | several | - | k141_202_49 or k141_220_4 | -
ACOAD15f: Acyl CoA dehydrogenase  Phenylheptanoyl CoA | FAD + Phenyl Heptanoyl CoA Phe C70CoA + 2 H+ ⇌ FADH2 + Phenyl hepta 2 enoyl CoA | cytosol | - | - | -
FACOALP80t2pp: Fatty acid  CoA ligase  Phenyl octanoate transport via vectoral Co A coupling | ATP [cytosol] + CoA [cytosol] + H+ [periplasm] + 8 Phenyloctanoic acid [periplasm] → AMP [cytosol] + H+ [cytosol] + Phenyl Octanoyl CoA Phe C80CoA [cytosol] + Diphosphate [cytosol] | several | - | k141_202_49 or k141_220_4 | -
ACOAD14f: Acyl CoA dehydrogenase  Phenyloctanoyl CoA | FAD + Phenyl Octanoyl CoA Phe C80CoA + 2 H+ ⇌ FADH2 + Phenyl octa 2 enoyl CoA | cytosol | - | - | -
HACD33i: 3 hydroxyacyl CoA dehydrogenase  3 oxo  4Z  decenyl CoA | 3 Hydroxy 4Z decenoyl CoA + NAD+ → 3 oxo 4Z decenoyl CoA + H+ + NADH | cytosol | - | - | -
HMR_0260: Palmitoyl Coenzyme A Hydrolase | H2O + Vaccenyl coenzyme A → CoA + H+ + Vaccenic acid | cytosol | - | - | -
MCD: Malonyl-CoA Decarboxylase cytoplasmic | H+ + Malonyl CoA → Acetyl-CoA + CO2 | cytosol | 4.1.1.9 | k141_297_67 | -
FAS80_L: Fatty acid synthase  n C80   lumped reaction | Acetyl-CoA + 8 H+ + 3 Malonyl CoA + 6 NADPH → 3 CO2 + 4 CoA + 2 H2O + 6 NADP+ + Octanoate (n-C8:0) | cytosol | 2.3.1.85 | k141_182_2 | -
FAS100: Fatty acid synthase  n C100 | 3 H+ + Malonyl CoA + 2 NADPH + Octanoate (n-C8:0) → CO2 + CoA + Decanoate (n-C10:0) + H2O + 2 NADP+ | cytosol | 2.3.1.85 | k141_182_2 | -
FAS120: Fatty acid synthase  n C120 | Decanoate (n-C10:0) + 3 H+ + Malonyl CoA + 2 NADPH → CO2 + CoA + Dodecanoate (n-C12:0) + H2O + 2 NADP+ | cytosol | 2.3.1.85 | k141_182_2 | -
FAS140: Fatty acid synthase  n C140 | Dodecanoate (n-C12:0) + 3 H+ + Malonyl CoA + 2 NADPH → CO2 + CoA + H2O + 2 NADP+ + Tetradecanoate (n-C14:0) | cytosol | 2.3.1.85 | k141_182_2 or k141_279_21 | -
FAS160: Fatty acid synthase  n C160 | 3 H+ + Malonyl CoA + 2 NADPH + Tetradecanoate (n-C14:0) → CO2 + CoA + H2O + Hexadecanoate (n-C16:0) + 2 NADP+ | cytosol | 2.3.1.85 | k141_182_2 | -
FAS180: Fatty acid synthase  n C180 | 3 H+ + Hexadecanoate (n-C16:0) + Malonyl CoA + 2 NADPH → CO2 + CoA + H2O + 2 NADP+ + Octadecanoate (n-C18:0) | cytosol | 2.3.1.85 | k141_182_2 | -
FAS181: Fatty acid synthase  n C181 | 4 H+ + Hexadecanoate (n-C16:0) + Malonyl CoA + 3 NADPH + O2 → CO2 + CoA + 3 H2O + 3 NADP+ + Octadecenoate (n-C18:1) | cytosol | - | k141_182_2 | -
FAS161: Fatty acid synthase  n C161 | 4 H+ + Malonyl CoA + 3 NADPH + O2 + Tetradecanoate (n-C14:0) → CO2 + CoA + 3 H2O + Hexadecenoate (n-C16:1) + 3 NADP+ | cytosol | - | k141_182_2 | -
HMR_0188: Long-Chain-Fatty-Acid Coenzyme A Ligase | ATP + CoA + Dodecanoate (n-C12:0) → AMP + Dodecanoyl-CoA (n-C12:0CoA) + Diphosphate | cytosol | - | k141_190_33 or k141_202_49 or k141_57_66 or k141_75_91 | -
FACOAE50: Fatty acid CoA thioesterase  pentanoate | H2O + Pentanoyl-CoA → CoA + H+ + Pentanoate | cytosol | - | - | -
FACOAL50i: Fatty acid  CoA ligase  pentanoate | ATP + CoA + Pentanoate → AMP + Diphosphate + Pentanoyl-CoA | cytosol | - | k141_202_49 | -
FACOAE90: Fatty acid CoA thioesterase  nonanoate | H2O + Nonanoyl CoA → CoA + H+ + Nonanoate | cytosol | - | - | -
FACOAL90i: Fatty acid  CoA ligase  nonanoic acid | ATP + CoA + Nonanoate → AMP + Nonanoyl CoA + Diphosphate | cytosol | - | k141_202_49 | -